Styrene degradation in Natrialba magadii (strain ATCC 43099 / DSM 3394 / NCIMB 2190 / MS3)
Subsystem of Path2Models BMID000000140512, a genome-scale metabolic model of Natrialba magadii (strain ATCC 43099 / DSM 3394 / NCIMB 2190 / MS3). It holds 4 reactions and 10 genes.
The model assigns no subsystems; reactions are grouped by the KEGG pathway of their KEGG reaction, so a group may be only a fragment of its pathway. Arrows are two-way because the pipeline did not curate directions.

reaction | equation | compartment | EC | gene rule | PMID
2-phenylacetamide amidohydrolase | H(+) + H2O + 2-phenylacetamide <=> H(+) + NH4(+) + phenylacetate | intracellular | 3.5.1.4 | NMAG_RS13685 [Nmag_2843] | -
R05551 | H2O + acrylamide <=> acrylate + NH4(+) | intracellular | 3.5.1.4, 3.5.1.49 | NMAG_RS13685 [Nmag_2843] or MetaCyc_GJAP_3922_MONOMER or MetaCyc_GJAP_683_MONOMER or MetaCyc_GJAP_684_MONOMER or MetaCyc_GJAP_2887_MONOMER | -
R05509 | acetate + acryloyl-CoA(4-) <=> acrylate + acetyl-CoA(4-) | intracellular | 2.8.3.12 | NMAG_RS18900 [Nmag_3922] or NMAG_RS18905 [Nmag_3923] | -
4-fumarylacetoacetate fumarylhydrolase | H2O + 4-fumarylacetoacetate(2-) <=> H(+) + acetoacetate + fumarate(2-) | intracellular | 3.7.1.2 | MetaCyc_GJAP_842_MONOMER or MetaCyc_GJAP_1013_MONOMER or MetaCyc_GJAP_1512_MONOMER | -

Genes: NMAG_RS13685, NMAG_RS18900, NMAG_RS18905, MetaCyc_GJAP_3922_MONOMER, MetaCyc_GJAP_683_MONOMER, MetaCyc_GJAP_684_MONOMER, MetaCyc_GJAP_2887_MONOMER, MetaCyc_GJAP_842_MONOMER, MetaCyc_GJAP_1013_MONOMER, MetaCyc_GJAP_1512_MONOMER